Pseudomonas_putida_GB-1_SEED_model (yw595/SEED): Inorganic Sulfur Assimilation
Organism: Pseudomonas putida
6 reactions and 7 genes.

- ATP + Sulfate + H+ <-> PPi + APS in the cytosol. ATP:sulfate adenylyltransferase (EC 2.7.7.4), encoded by peg.4515 and peg.4516.
- ATP + APS <-> ADP + 3-phosphoadenylylsulfate in the cytosol. ATP:adenylylsulfate 3'-phosphotransferase (EC 2.7.1.25), encoded by peg.4515.
- 3-phosphoadenylylsulfate + trdrd -> Adenosine 3-5-bisphosphate + Sulfite + trdox in the cytosol. adenosine 3',5'-bisphosphate,sulfite:oxidized-thioredoxin oxidoreductase (EC 1.8.4.8), encoded by peg.1916.
- 3 NADPH + 4 H+ + Sulfite -> 3 H2O + 3 NADP + H2S in the cytosol. hydrogen-sulfide:NADP+ oxidoreductase (EC 1.8.2.2), encoded by (peg.1965) or (peg.3250).
- APS + trdrd -> AMP + Sulfite + trdox in the cytosol. APSPTi (EC 1.8.4.10), encoded by peg.1916.
- NADP + H+ + Reducedferredoxin <-> NADPH + Oxidizedferredoxin in the cytosol. Ferredoxin:NADP+ oxidoreductase (EC 1.18.1.2), encoded by (peg.1231) or (peg.4610).